Degradation of aromatic compounds - Novilysobacter luteus
KEGG pathway llz01220
Organism: Novilysobacter luteus (Prokaryotes > Bacteria > other Gammaproteobacteria > Novilysobacter)
Genes are placed on KEGG's reference pathway by orthology. The organism may not use every step.
Class: Pathway map

Microorganisms are known to be capable of degrading diverse chemical substances including man-made chemicals in the environment that are mostly aromatic compounds. This diagram illustrates combination patterns of reaction modules for biodegradation of aromatic compounds, consisting of three main types of ring dihydroxylation modules, followed by meta- or ortho-cleavage modules, together with an optional preprocessing module for converting methyl group to carboxyl group on the aromatic ring.

Reactions:
2-Hydroxymuconate semialdehyde => 2-Hydroxymuconate. 2-Hydroxymuconate semialdehyde + NAD+ + H2O <=> 2-Hydroxymuconate + NADH + H+ (R02762, EC 1.2.1.85). Catalysed by aminomuconate-semialdehyde/2-hydroxymuconate-6-semialdehyde dehydrogenase: amnC (LYB30171_01459).
2-Hydroxy-5-methyl-cis,cis-muconic semialdehyde => 2-Hydroxy-5-methyl-cis,cis-muconate. 2-Hydroxy-5-methyl-cis,cis-muconic semialdehyde + NAD+ + H2O <=> 2-Hydroxy-5-methyl-cis,cis-muconate + NADH + H+ (R05353, EC 1.2.1.85). Catalysed by aminomuconate-semialdehyde/2-hydroxymuconate-6-semialdehyde dehydrogenase: amnC.
trans-Cinnamate => cis-3-(3-Carboxyethenyl)-3,5-cyclohexadiene-1,2-diol. trans-Cinnamate + Oxygen + NADH + H+ <=> cis-3-(3-Carboxyethenyl)-3,5-cyclohexadiene-1,2-diol + NAD+ (R06783, EC 1.14.12.19). Catalysed by 3-phenylpropionate/trans-cinnamate dioxygenase ferredoxin component: todB (LYB30171_00839).
Phenylpropanoate => cis-3-(Carboxy-ethyl)-3,5-cyclo-hexadiene-1,2-diol. Phenylpropanoate + Oxygen + NADH + H+ <=> cis-3-(Carboxy-ethyl)-3,5-cyclo-hexadiene-1,2-diol + NAD+ (R06782, EC 1.14.12.19). Catalysed by 3-phenylpropionate/trans-cinnamate dioxygenase ferredoxin component: todB.
1-Hydroxymethylnaphthalene => 1-Naphthaldehyde. 1-Hydroxymethylnaphthalene + NAD+ <=> 1-Naphthaldehyde + NADH + H+ (R06917, EC 1.1.1.1). Catalysed by S-(hydroxymethyl)glutathione dehydrogenase / alcohol dehydrogenase: frmA (LYB30171_00318).
(2-Naphthyl)methanol => 2-Naphthaldehyde. (2-Naphthyl)methanol + NAD+ <=> 2-Naphthaldehyde + NADH + H+ (R06927, EC 1.1.1.1). Catalysed by S-(hydroxymethyl)glutathione dehydrogenase / alcohol dehydrogenase: frmA.
